One subsystem of Model Exported from COBRA Toolbox (emilpaulitz/PCM), a genome-scale metabolic model of an organism or community that the file does not name: 10 reactions and 4 genes.

1. Phosphoglucomutase, EC 5.4.2.2
   beta-D-glucose 6-phosphate -> Glucose 1-phosphate  (chloroplast)
   Genes: ATAre_1_5G49760

2. Phosphoglucomutase (reversible), EC 5.4.2.2
   Glucose 1-phosphate -> beta-D-glucose 6-phosphate  (chloroplast)
   Genes: ATAre_1_5G49760

3. alpha-D-glucose 1,6-phosphomutase, EC 5.4.2.2
   2 H+, proton + Glucose 1-phosphate -> D-Glucose 6-phosphate  (chloroplast)
   Genes: ATAre_1_5G49760

4. alpha-D-glucose 1,6-phosphomutase (reversible), EC 5.4.2.2
   D-Glucose 6-phosphate -> 2 H+, proton + Glucose 1-phosphate  (chloroplast)
   Genes: ATAre_1_5G49760

5. ATP:D-fructose 6-phosphotransferase
   Adenosine 5-triphosphate + H+, proton + beta-D-Fructose -> Adenosine 5-diphosphate + D-Fructose 6-phosphate  (chloroplast)
   Genes: ATAre_1_1G58210

6. ATP:D-fructose 6-phosphotransferase (reversible)
   Adenosine 5-diphosphate + D-Fructose 6-phosphate -> Adenosine 5-triphosphate + H+, proton + beta-D-Fructose  (chloroplast)
   Genes: ATAre_1_1G58210

7. UDPG pyrophosphorylase, EC 2.7.7.9
   Uridine triphosphate + H+, proton + Glucose 1-phosphate -> Diphosphate, Pyrophosphate + UDP-Glucose  (chloroplast)
   Genes: ATAre_1_3G51000

8. UDPG pyrophosphorylase (reversible), EC 2.7.7.9
   Diphosphate, Pyrophosphate + UDP-Glucose -> Uridine triphosphate + H+, proton + Glucose 1-phosphate  (chloroplast)
   Genes: ATAre_1_3G51000

9. alpha-D-Glucose 6-phosphate ketol-isomerase (reversible), EC 5.3.1.9
   D-Fructose 6-phosphate -> alpha-D-Glucose 6-phosphate  (chloroplast)
   Genes: ATAre_1_4G31250

10. alpha-D-Glucose 6-phosphate ketol-isomerase, EC 5.3.1.9
   alpha-D-Glucose 6-phosphate -> D-Fructose 6-phosphate  (chloroplast)
   Genes: ATAre_1_4G31250

Genes: ATAre_1_5G49760, ATAre_1_4G31250, ATAre_1_1G58210, ATAre_1_3G51000

Subsystem: MetaCyc:sucrose degradation II (sucrose synthase)